EMBL GEMs Bacillus andreraoultii: Reactions with no subsystem
Organism: Bacillus andreraoultii
19 reactions and 17 genes.

1. Alcohol dehydrogenase (propanol) (ALCD3), EC 1.1.1.202
   NAD+ + 1-Propanol <-> H+ + NADH + Propanal  (cytosol)
   Genes: WP_033828308.1

2. Arsenate reductase (thioredoxin) (ASR2), EC 1.20.4.4
   Arsenate + Reduced thioredoxin -> Arsenite + H2O + Oxidized thioredoxin  (cytosol)

3. Cysteine transaminase irreversible (CYSTAi), EC 2.6.1.3
   L-Glutamate + Mercaptopyruvate -> 2-Oxoglutarate + L-Cysteine  (cytosol)
   Genes: WP_033828166.1

4. SCYSSL (SCYSSL_1)
   2 Reduced glutathione + S-Sulfo-L-cysteine <-> L-Cysteine + Oxidized glutathione + H+ + Sulfite  (cytosol)

5. Biomass reaction (Growth)
   0.000215957 10-Formyltetrahydrofolate + 0.497466 L-Alanine + 0.000215957 S-Adenosyl-L-methionine + 0.286451 L-Arginine + 0.233442 L-Asparagine + 0.233442 L-Aspartate + 52.4155 ATP + 0.00504062 Calcium + 0.00504062 Chloride + 0.000557809 CoA + 9.68419e-05 Co2+ + 0.129292 CTP + 0.000686609 Cu2+ + 0.0886878 L-Cysteine + 0.0253397 DATP + 0.0261638 DCTP + 0.0261638 DGTP + 0.0253397 DTTP + 0.000215957 FAD + 0.00650293 Fe2+ + 0.00756142 Fe3+ + 0.254849 L-Glutamine + 0.254849 L-Glutamate + 0.59329 Glycine + 0.208303 GTP + 47.0666 H2O + 0.0917461 L-Histidine + 0.281354 L-Isoleucine + 0.189029 Potassium + 0.436303 L-Leucine + 0.332324 L-Lysine + 0.148832 L-Methionine + 0.00840103 Magnesium + 0.000215957 5,10-Methylenetetrahydrofolate + 0.000669178 Mn2+ + 9.68419e-05 Menaquinol 8 + 0.00177318 NAD+ + 0.000432883 NADP+ + 0.179414 L-Phenylalanine + 0.214074 L-Proline + 0.000215957 Pyridoxal 5'-phosphate + 0.000215957 Riboflavin + 0.208977 L-Serine + 0.004201 Sulfate + 0.000215957 5,6,7,8-Tetrahydrofolate + 0.000215957 Thiamine diphosphate + 0.245675 L-Threonine + 0.0550478 L-Tryptophan + 0.133541 L-Tyrosine + 0.0968419 Undecaprenyl-diphospho-N-acetylmuramoyl-(N-acetylglucosamine)-L-ala-D-glu-meso-2,6-diaminopimeloyl-D-ala-D-ala + 0.139553 UTP + 0.409798 L-Valine + 0.000330231 Zinc -> 52.2462 ADP + 52.2462 H+ + 52.242 Phosphate + 0.749462 Diphosphate  (cytosol)

6. Cystathionine b synthase (CYSTS_2)
   L-Homocysteine + L-Serine -> H2O + L Cystathionine  (cytosol)
   Genes: WP_033828721.1

7. Cystathionine g lyase (CYSTGL_1)
   H2O + L Cystathionine -> 2-Oxobutanoate + L-Cysteine + Ammonium  (cytosol)
   Genes: WP_033828722.1

8. 3 hydroxyacyl CoA dehydratase  3 hydroxydodecanoyl CoA (ECOAH5_2)
   (S)-3-Hydroxydodecanoyl-CoA <-> H2O + Trans Dodec 2 enoyl CoA  (cytosol)
   Genes: WP_033828251.1 or WP_033828977.1

9. NAD(P)H-flavin oxidoreductase (FLDO), EC 1.5.1.39
   Reduced FMN + NADP+ -> FMN + H+ + NADPH  (cytosol)
   Genes: WP_033827903.1

10. Glutaredoxin reductase (GRXR), EC 1.8.4.2
   Glutaredoxin (oxidized) + 2 Reduced glutathione -> Glutaredoxin (reduced) + Oxidized glutathione  (cytosol)
   Genes: WP_033829711.1

11. 3 hydroxyacyl CoA dehydrogenase  acetoacetyl CoA (HACD1_2)
   Acetoacetyl-CoA + H+ + NADH <-> NAD+ + S 3 Hydroxybutyryl CoA  (cytosol)
   Genes: WP_033827484.1 or WP_042337800.1

12. 3 hydroxyacyl CoA dehydratase  3 hydroxybutanoyl CoA (ECOAH1_2)
   S 3 Hydroxybutyryl CoA <-> Crotonoyl-CoA + H2O  (cytosol)
   Genes: WP_033828251.1 or WP_033828977.1

13. Hydroxymethylglutaryl CoA synthase (ir) (HMGCOASi), EC 2.3.3.10
   Acetoacetyl-CoA + Acetyl-CoA + H2O -> CoA + H+ + Hydroxymethylglutaryl CoA  (cytosol)
   Genes: WP_033829691.1

14. Hydroxymethylglutaryl CoA reductase (ir) (HMGCOARi), EC 1.1.1.34
   2 H+ + 2 NADPH + Hydroxymethylglutaryl CoA -> CoA + 2 NADP+ + R Mevalonate  (cytosol)
   Genes: WP_033829692.1

15. IMP cyclohydrolase (ICH), EC 3.5.4.10
   5-Formamido-1-(5-phospho-D-ribosyl)imidazole-4-carboxamide -> H2O + IMP  (cytosol)
   Genes: WP_033826850.1

16. Acetohydroxy acid isomeroreductase (KARA1i), EC 1.1.1.86
   (S)-2-Acetolactate + H+ + NADPH -> (R)-2,3-Dihydroxy-3-methylbutanoate + NADP+  (cytosol)
   Genes: WP_033828058.1

17. Nicotinate phosphoribosyltransferase (NCTPPRT)
   Nicotinate D-ribonucleotide + Diphosphate <-> H+ + Nicotinate + 5-Phospho-alpha-D-ribose 1-diphosphate  (cytosol)
   Genes: WP_033827044.1

18. Phosphoglycerate kinase (PGK_1)
   3-Phospho-D-glyceroyl phosphate + ADP <-> 3-Phospho-D-glycerate + ATP  (cytosol)
   Genes: WP_033827866.1

19. Phosphoglycerate mutase (PGM_1), EC 5.4.2.12
   3-Phospho-D-glycerate <-> D-Glycerate 2-phosphate  (cytosol)
   Genes: WP_033827868.1

Genes: WP_033828308.1, WP_033828166.1, WP_033828722.1, WP_033828721.1, WP_033828251.1, WP_033828977.1, WP_033827903.1, WP_033829711.1, WP_033827484.1, WP_042337800.1, WP_033829692.1, WP_033829691.1, WP_033826850.1, WP_033828058.1, WP_033827044.1, WP_033827866.1, WP_033827868.1